# Biosynthesis of nucleotide sugars - Acidithiobacillus caldus ATCC 51756
KEGG pathway acz01250
Organism: Acidithiobacillus caldus ATCC 51756 (Prokaryotes > Bacteria > other Pseudomonadota > Acidithiobacillus)
Derived from the reference map by orthology, which does not show that the pathway is active here.
Only part of this genome's gene assignments is listed here.
Class: Pathway map

[UDP-MurNAc biosynthesis, Fru-6P => UDP-MurNAc (module M00995, complete in this genome)]
1. D-Fructose 6-phosphate => D-Glucosamine 6-phosphate. L-Glutamine + D-Fructose 6-phosphate <=> L-Glutamate + D-Glucosamine 6-phosphate (R00768, EC 2.6.1.16). Catalysed by glutamine---fructose-6-phosphate transaminase (isomerizing): Acaty_c0035.
2. D-Glucosamine 6-phosphate => alpha-D-Glucosamine 1-phosphate. alpha-D-Glucosamine 1-phosphate <=> D-Glucosamine 6-phosphate (R02060, EC 5.4.2.10). Catalysed by phosphoglucosamine mutase: Acaty_c2377.
3. alpha-D-Glucosamine 1-phosphate => N-Acetyl-alpha-D-glucosamine 1-phosphate. Acetyl-CoA + alpha-D-Glucosamine 1-phosphate <=> CoA + N-Acetyl-alpha-D-glucosamine 1-phosphate (R05332, EC 2.3.1.157). Catalysed by bifunctional UDP-N-acetylglucosamine pyrophosphorylase / glucosamine-1-phosphate N-acetyltransferase: Acaty_c0034.
4. N-Acetyl-alpha-D-glucosamine 1-phosphate => UDP-N-acetyl-alpha-D-glucosamine. UTP + N-Acetyl-alpha-D-glucosamine 1-phosphate <=> Diphosphate + UDP-N-acetyl-alpha-D-glucosamine (R00416, EC 2.7.7.23). Catalysed by bifunctional UDP-N-acetylglucosamine pyrophosphorylase / glucosamine-1-phosphate N-acetyltransferase: Acaty_c0034.
5. UDP-N-acetyl-alpha-D-glucosamine => UDP-N-acetyl-3-(1-carboxyvinyl)-D-glucosamine. Phosphoenolpyruvate + UDP-N-acetyl-alpha-D-glucosamine <=> UDP-N-acetyl-3-(1-carboxyvinyl)-D-glucosamine + Orthophosphate (R00660, EC 2.5.1.7). Catalysed by UDP-N-acetylglucosamine 1-carboxyvinyltransferase: Acaty_c0384.
6. UDP-N-acetyl-3-(1-carboxyvinyl)-D-glucosamine => UDP-N-acetylmuramate. UDP-N-acetylmuramate + NAD+ <=> UDP-N-acetyl-3-(1-carboxyvinyl)-D-glucosamine + NADH + H+ (R03191, EC 1.3.1.98). Catalysed by UDP-N-acetylmuramate dehydrogenase: Acaty_c2509. Alternatively: UDP-N-acetylmuramate + NADP+ <=> UDP-N-acetyl-3-(1-carboxyvinyl)-D-glucosamine + NADPH + H+ (R03192, EC 1.3.1.98). Catalysed by UDP-N-acetylmuramate dehydrogenase: Acaty_c2509.

[CMP-KDO biosynthesis, ribulose-5P => CMP-KDO (module M00063, complete in this genome)]
1. D-Ribulose 5-phosphate => D-Arabinose 5-phosphate. D-Arabinose 5-phosphate <=> D-Ribulose 5-phosphate (R01530, EC 5.3.1.13). Catalysed by arabinose-5-phosphate isomerase: Acaty_c0394.
2. D-Arabinose 5-phosphate => 3-Deoxy-D-manno-octulosonate 8-phosphate. 3-Deoxy-D-manno-octulosonate 8-phosphate + Orthophosphate <=> Phosphoenolpyruvate + D-Arabinose 5-phosphate + H2O (R03254, EC 2.5.1.55). Catalysed by 2-dehydro-3-deoxyphosphooctonate aldolase (KDO 8-P synthase): Acaty_c1657.
3. 3-Deoxy-D-manno-octulosonate 8-phosphate => 3-Deoxy-D-manno-octulosonate. 3-Deoxy-D-manno-octulosonate 8-phosphate + H2O <=> 3-Deoxy-D-manno-octulosonate + Orthophosphate (R03350, EC 3.1.3.45). Catalysed by 3-deoxy-D-manno-octulosonate 8-phosphate phosphatase (KDO 8-P phosphatase): Acaty_c0395.
4. 3-Deoxy-D-manno-octulosonate => CMP-3-deoxy-D-manno-octulosonate. CTP + 3-Deoxy-D-manno-octulosonate <=> Diphosphate + CMP-3-deoxy-D-manno-octulosonate (R03351, EC 2.7.7.38). Catalysed by 3-deoxy-manno-octulosonate cytidylyltransferase (CMP-KDO synthetase): Acaty_c0353.

[dTDP-L-Rha biosynthesis, Glc-1P => dTDP-L-Rha (module M00793, complete in this genome)]
1. D-Glucose 1-phosphate => dTDP-glucose. dTTP + D-Glucose 1-phosphate <=> Diphosphate + dTDP-glucose (R02328, EC 2.7.7.24). Catalysed by glucose-1-phosphate thymidylyltransferase: Acaty_c0418.
2. dTDP-glucose => dTDP-4-oxo-6-deoxy-D-glucose. dTDP-glucose <=> dTDP-4-oxo-6-deoxy-D-glucose + H2O (R06513, EC 4.2.1.46). Catalysed by dTDP-glucose 4,6-dehydratase: Acaty_c0413.
3. dTDP-4-oxo-6-deoxy-D-glucose <=> dTDP-4-dehydro-beta-L-rhamnose (R06514, EC 5.1.3.13). Catalysed by dTDP-4-dehydrorhamnose 3,5-epimerase: Acaty_c0417.
4. dTDP-4-dehydro-beta-L-rhamnose => dTDP-L-rhamnose. dTDP-L-rhamnose + NADP+ <=> dTDP-4-dehydro-beta-L-rhamnose + NADPH + H+ (R02777, EC 1.1.1.133). Catalysed by dTDP-4-dehydrorhamnose reductase: Acaty_c0414.

[UDP-Glc biosynthesis, Glc => UDP-Glc (module M00549, complete in this genome)]
1. alpha-D-Glucose => alpha-D-Glucose 6-phosphate. ATP + alpha-D-Glucose <=> ADP + alpha-D-Glucose 6-phosphate (R01786, EC 2.7.1.2). Catalysed by glucokinase: Acaty_c0543.
2. alpha-D-Glucose 6-phosphate => D-Glucose 1-phosphate. D-Glucose 1-phosphate <=> alpha-D-Glucose 6-phosphate (R00959, EC 5.4.2.2). Catalysed by phosphoglucomutase: Acaty_c0574.
3. D-Glucose 1-phosphate => UDP-glucose. UTP + D-Glucose 1-phosphate <=> Diphosphate + UDP-glucose (R00289, EC 2.7.7.9). Catalysed by UTP--glucose-1-phosphate uridylyltransferase: Acaty_c0419, Acaty_m0056.

[GDP-Man biosynthesis, Fru-6P => GDP-Man (module M01000, complete in this genome)]
1. D-Fructose 6-phosphate <=> D-Mannose 6-phosphate. D-Mannose 6-phosphate <=> D-Fructose 6-phosphate (R00772, EC 5.3.1.8). Catalysed by mannose-1-phosphate guanylyltransferase / mannose-6-phosphate isomerase: Acaty_c0233, Acaty_c1046.
2. D-Mannose 6-phosphate <=> D-Mannose 1-phosphate (R01818, EC 5.4.2.8). Catalysed by phosphomannomutase: Acaty_c0870.
3. D-Mannose 1-phosphate => GDP-mannose. GTP + D-Mannose 1-phosphate <=> Diphosphate + GDP-mannose (R00885, EC 2.7.7.13). Catalysed by mannose-1-phosphate guanylyltransferase / mannose-6-phosphate isomerase: Acaty_c0233, Acaty_c1046.

[UDP-GlcA/GalA biosynthesis, UDP-Glc => UDP-GlcA => UDP-GalA (module M00999, complete in this genome)]
1. UDP-glucose => UDP-glucuronate. UDP-glucose + H2O + 2 NAD+ <=> UDP-glucuronate + 2 NADH + 2 H+ (R00286, EC 1.1.1.22). Catalysed by UDPglucose 6-dehydrogenase: Acaty_c2135.
2. UDP-glucuronate <=> UDP-D-galacturonate (R01385, EC 5.1.3.6). Catalysed by UDP-glucuronate 4-epimerase: Acaty_c1395.

[ADP-LDmanHep biosynthesis, sedoheptulose-7P => ADP-LDmanHep (module M00064, partly present)]
1. Sedoheptulose 7-phosphate => D-glycero-beta-D-manno-Heptose 7-phosphate. Reaction R05645.
2. D-glycero-beta-D-manno-Heptose 7-phosphate => D-glycero-beta-D-manno-Heptose 1,7-bisphosphate. ATP + D-glycero-beta-D-manno-Heptose 7-phosphate <=> ADP + D-glycero-beta-D-manno-Heptose 1,7-bisphosphate (R05646, EC 2.7.1.167). Catalysed by D-glycero-beta-D-manno-heptose-7-phosphate kinase: Acaty_c2134.
3. D-glycero-beta-D-manno-Heptose 1,7-bisphosphate => D-glycero-beta-D-manno-Heptose 1-phosphate. D-glycero-beta-D-manno-Heptose 1,7-bisphosphate + H2O <=> D-glycero-beta-D-manno-Heptose 1-phosphate + Orthophosphate (R05647, EC 3.1.3.82). Catalysed by D-glycero-D-manno-heptose 1,7-bisphosphate phosphatase: Acaty_c2233.
4. D-glycero-beta-D-manno-Heptose 1-phosphate => ADP-D-glycero-beta-D-manno-heptose. Reaction R05644.
5. ADP-D-glycero-beta-D-manno-heptose <=> ADP-L-glycero-beta-D-manno-heptose (R05176, EC 5.1.3.20). Catalysed by ADP-L-glycero-D-manno-heptose 6-epimerase: Acaty_c1396.

[UDP-MurNAc biosynthesis, anhMurNAc => UDP-MurNAc (module M00996, partly present)]
1. 1,6-Anhydro-N-acetyl-beta-muramate => N-Acetylmuramic acid 6-phosphate. ATP + 1,6-Anhydro-N-acetyl-beta-muramate + H2O <=> ADP + N-Acetylmuramic acid 6-phosphate (R12755, EC 2.7.1.170). Catalysed by anhydro-N-acetylmuramic acid kinase: Acaty_c2708.
2. N-Acetylmuramic acid 6-phosphate => N-Acetylmuramate. Reaction R11785.
3. N-Acetylmuramate => N-Acetylmuramic acid alpha-1-phosphate. N-Acetylmuramate + ATP <=> N-Acetylmuramic acid alpha-1-phosphate + ADP (R11024, EC 2.7.1.221). Catalysed by N-acetylmuramate 1-kinase: Acaty_c0390.
4. N-Acetylmuramic acid alpha-1-phosphate => UDP-N-acetylmuramate. N-Acetylmuramic acid alpha-1-phosphate + UTP <=> UDP-N-acetylmuramate + Diphosphate (R11025, EC 2.7.7.99). Catalysed by N-acetyl-alpha-D-muramate 1-phosphate uridylyltransferase: Acaty_c0391.

[Further reactions]
* CDP-4-dehydro-6-deoxy-D-glucose => CDP-4-dehydro-3,6-dideoxy-D-glucose. CDP-4-dehydro-3,6-dideoxy-D-glucose + NAD+ + H2O <=> CDP-4-dehydro-6-deoxy-D-glucose + NADH + H+ (R03391, EC 1.17.1.1). Catalysed by CDP-4-dehydro-6-deoxyglucose reductase, E3: Acaty_c1287, Acaty_c1748, Acaty_c2465.
* CDP-4-dehydro-6-deoxy-D-glucose => CDP-4-dehydro-3,6-dideoxy-D-glucose. CDP-4-dehydro-3,6-dideoxy-D-glucose + NADP+ + H2O <=> CDP-4-dehydro-6-deoxy-D-glucose + NADPH + H+ (R03392, EC 1.17.1.1). Catalysed by CDP-4-dehydro-6-deoxyglucose reductase, E3: Acaty_c1287, Acaty_c1748, Acaty_c2465.
* D-glycero-alpha-D-manno-Heptose 1,7-bisphosphate => D-glycero-alpha-D-manno-Heptose 1-phosphate. D-glycero-alpha-D-manno-Heptose 1,7-bisphosphate + H2O <=> D-glycero-alpha-D-manno-Heptose 1-phosphate + Orthophosphate (R09771, EC 3.1.3.83). Catalysed by D-glycero-D-manno-heptose 1,7-bisphosphate phosphatase: Acaty_c2233.
* UDP-glucose <=> UDP-alpha-D-galactose (R00291, EC 5.1.3.2). Catalysed by UDP-glucose 4-epimerase: Acaty_c0045, Acaty_c0701.
* D-Glucose 1-phosphate => ADP-glucose. ATP + D-Glucose 1-phosphate <=> Diphosphate + ADP-glucose (R00948, EC 2.7.7.27). Catalysed by glucose-1-phosphate adenylyltransferase: Acaty_c0540.
* alpha-D-Glucose 6-phosphate <=> D-Fructose 6-phosphate (R13199, EC 5.3.1.9). Catalysed by glucose-6-phosphate isomerase: Acaty_c0475.
* UDP-glucose => UDP-6-sulfoquinovose. UDP-glucose + Sulfite <=> UDP-6-sulfoquinovose + H2O (R05775, EC 3.13.1.1). Catalysed by UDP-sulfoquinovose synthase: Acaty_c1108.
* N-Acetyl-D-glucosamine => N-Acetyl-alpha-D-glucosamine 1-phosphate. N-Acetyl-D-glucosamine + ATP <=> N-Acetyl-alpha-D-glucosamine 1-phosphate + ADP (R08968, EC 2.7.1.162, 2.7.1.-). Catalysed by N-acetylmuramate 1-kinase: Acaty_c0390.
* D-Fructose => D-Fructose 6-phosphate. ATP + D-Fructose <=> ADP + D-Fructose 6-phosphate (R00760, EC 2.7.1.4). Catalysed by fructokinase: Acaty_c1479.

[Modules complete in this genome]
* CMP-KDO biosynthesis, ribulose-5P => CMP-KDO (M00063)
* UDP-Glc biosynthesis, Glc => UDP-Glc (M00549)
* dTDP-L-Rha biosynthesis, Glc-1P => dTDP-L-Rha (M00793)
* UDP-GlcNAc biosynthesis, prokaryotes, Fru-6P => UDP-GlcNAc (M00909)
* UDP-MurNAc biosynthesis, Fru-6P => UDP-MurNAc (M00995)
* UDP-GlcA/GalA biosynthesis, UDP-Glc => UDP-GlcA => UDP-GalA (M00999)
* GDP-Man biosynthesis, Fru-6P => GDP-Man (M01000)
